One subsystem of AGORA2 Escherichia coli P0304816 1, a genome-scale metabolic model of Escherichia coli P0304816 1, version 2.01: 3 reactions and 2 genes.

1. 6, 7-Dihydropteridine Reductase, EC 1.5.1.34
   6,7-dihydrobiopterin + H+ + NADH → NAD+ + 5,6,7,8-tetrahydrobiopterin  (cytosol)
   Genes: ECP03048161_RS21345
   MetaNetX MNXR97436

2. GTP Cyclohydrolase I, EC 3.5.4.16
   GTP + H2O → 7,8-dihydroneopterin 3-triphosphate(4-) + Formate + H+  (cytosol)
   Genes: 1116177.3.2953_1.peg
   Rhea 17476; KEGG R00424; MetaNetX MNXR100453

3. NADPH:6, 7-Dihydropteridine Oxidoreductase Ec:1.5.1.34
   6,7-dihydrobiopterin + H+ + NADPH → NADP+ + 5,6,7,8-tetrahydrobiopterin  (cytosol)
   Genes: ECP03048161_RS21345
   MetaNetX MNXR105334

Subsystem: Tetrahydrobiopterin metabolism